superpathway of chorismate metabolism in Candidatus Phosphitivorax anaerolimi
Subsystem of 1918507.0 (lanl/friendlyNets), a genome-scale metabolic model of Candidatus Phosphitivorax anaerolimi. It holds 4 reactions and 3 genes.
The model file names no subsystems; reactions are grouped by the subsystem or pathway that their identifiers have in BiGG, VMH, KEGG or MetaCyc, so a group may be only a fragment of its pathway.

reaction | equation | compartment | EC | gene rule | PMID
GTP 7,8-8,9-dihydrolase | H2O + GTP → Formate + H+ + 7,8-Dihydroneopterin 3'-triphosphate | cytosol | 3.5.4.16 | MDA3785762.1 or MDA3785465.1 | -
1,4-dihydroxy-2-naphthoate octaprenyltransferase | 1-4-Dihydroxy-2-naphthoate + Farnesylfarnesylgeraniol → CO2 + PPi + 2-Demethylmenaquinol 8 | cytosol | 2.5.1.74 | - | -
S-adenosylmethione:2-demthylmenaquinole methyltransferase (menaquinone 8) | S-Adenosyl-L-methionine + 2-Demethylmenaquinol 8 ⇌ S-Adenosyl-homocysteine + H+ + Menaquinol 8 | cytosol | 2.1.1.163 | MDA3786784.1 | -
5-demethylubiquinone-8 methyltransferase | S-Adenosyl-L-methionine + 2-Octaprenyl-3-methyl-5-hydroxy-6-methoxy-1,4-benzoquinone → S-Adenosyl-homocysteine + H+ + Ubiquinol-8 | cytosol | 2.1.1.64 | - | -